A KEGG organism pathway
Organism: Alteromonas sp. Mac1 (Prokaryotes > Bacteria > other Gammaproteobacteria > Alteromonas)
The steps and any description are KEGG's general ones. This genome's genes are matched to them by orthology.

Reaction sequence 1:
(1) Acetyl-[acyl-carrier protein] + Malonyl-[acyl-carrier protein] => Acetoacetyl-[acp]. Acetyl-[acyl-carrier protein] + Malonyl-[acyl-carrier protein] <=> Acetoacetyl-[acp] + CO2 + Acyl-carrier protein (R04355, EC 2.3.1.179, 2.3.1.41). Catalysed by 3-oxoacyl-[acyl-carrier-protein] synthase I: AV939_12440; 3-oxoacyl-[acyl-carrier-protein] synthase II: AV939_07000.
(2) Acetoacetyl-[acp] <=> (3R)-3-Hydroxybutanoyl-[acyl-carrier protein]. (3R)-3-Hydroxybutanoyl-[acyl-carrier protein] + NADP+ <=> Acetoacetyl-[acp] + NADPH + H+ (R04533, EC 1.1.1.100). Catalysed by 3-oxoacyl-[acyl-carrier protein] reductase: AV939_06860, fabG (AV939_07010), AV939_10065, AV939_14090, AV939_16550.
(3) (3R)-3-Hydroxybutanoyl-[acyl-carrier protein] <=> But-2-enoyl-[acyl-carrier protein]. (3R)-3-Hydroxybutanoyl-[acyl-carrier protein] <=> But-2-enoyl-[acyl-carrier protein] + H2O (R04428, EC 4.2.1.59). Catalysed by 3-hydroxyacyl-[acyl-carrier protein] dehydratase / trans-2-decenoyl-[acyl-carrier protein] isomerase: AV939_05390; 3-hydroxyacyl-[acyl-carrier-protein] dehydratase: AV939_05090.
(4) But-2-enoyl-[acyl-carrier protein] <=> Butyryl-[acp]. Butyryl-[acp] + NAD+ <=> But-2-enoyl-[acyl-carrier protein] + NADH + H+ (R04429, EC 1.3.1.9). Catalysed by enoyl-[acyl-carrier protein] reductase / trans-2-enoyl-CoA reductase (NAD+): AV939_17160.
(5) Butyryl-[acp] + Malonyl-[acyl-carrier protein] => 3-Oxohexanoyl-[acp]. Butyryl-[acp] + Malonyl-[acyl-carrier protein] <=> 3-Oxohexanoyl-[acp] + CO2 + Acyl-carrier protein (R04952, EC 2.3.1.179, 2.3.1.41). Catalysed by 3-oxoacyl-[acyl-carrier-protein] synthase I: AV939_12440; 3-oxoacyl-[acyl-carrier-protein] synthase II: AV939_07000.
(6) 3-Oxohexanoyl-[acp] <=> (3R)-3-Hydroxyhexanoyl-[acyl-carrier protein]. (3R)-3-Hydroxyhexanoyl-[acyl-carrier protein] + NADP+ <=> 3-Oxohexanoyl-[acp] + NADPH + H+ (R04953, EC 1.1.1.100). Catalysed by 3-oxoacyl-[acyl-carrier protein] reductase: AV939_06860, fabG, AV939_10065, AV939_14090, AV939_16550.
(7) (3R)-3-Hydroxyhexanoyl-[acyl-carrier protein] <=> trans-Hex-2-enoyl-[acp]. (3R)-3-Hydroxyhexanoyl-[acyl-carrier protein] <=> trans-Hex-2-enoyl-[acp] + H2O (R04954, EC 4.2.1.59). Catalysed by 3-hydroxyacyl-[acyl-carrier protein] dehydratase / trans-2-decenoyl-[acyl-carrier protein] isomerase: AV939_05390; 3-hydroxyacyl-[acyl-carrier-protein] dehydratase: AV939_05090.
(8) trans-Hex-2-enoyl-[acp] <=> Hexanoyl-[acp]. Hexanoyl-[acp] + NAD+ <=> trans-Hex-2-enoyl-[acp] + NADH + H+ (R04955, EC 1.3.1.9). Catalysed by enoyl-[acyl-carrier protein] reductase / trans-2-enoyl-CoA reductase (NAD+): AV939_17160.
(9) Hexanoyl-[acp] + Malonyl-[acyl-carrier protein] => 3-Oxooctanoyl-[acp]. Hexanoyl-[acp] + Malonyl-[acyl-carrier protein] <=> 3-Oxooctanoyl-[acp] + CO2 + Acyl-carrier protein (R04957, EC 2.3.1.179, 2.3.1.41). Catalysed by 3-oxoacyl-[acyl-carrier-protein] synthase I: AV939_12440; 3-oxoacyl-[acyl-carrier-protein] synthase II: AV939_07000.
(10) 3-Oxooctanoyl-[acp] <=> (3R)-3-Hydroxyoctanoyl-[acyl-carrier protein]. (3R)-3-Hydroxyoctanoyl-[acyl-carrier protein] + NADP+ <=> 3-Oxooctanoyl-[acp] + NADPH + H+ (R04536, EC 1.1.1.100). Catalysed by 3-oxoacyl-[acyl-carrier protein] reductase: AV939_06860, fabG, AV939_10065, AV939_14090, AV939_16550.
(11) (3R)-3-Hydroxyoctanoyl-[acyl-carrier protein] <=> trans-Oct-2-enoyl-[acp]. (3R)-3-Hydroxyoctanoyl-[acyl-carrier protein] <=> trans-Oct-2-enoyl-[acp] + H2O (R04537, EC 4.2.1.59). Catalysed by 3-hydroxyacyl-[acyl-carrier protein] dehydratase / trans-2-decenoyl-[acyl-carrier protein] isomerase: AV939_05390; 3-hydroxyacyl-[acyl-carrier-protein] dehydratase: AV939_05090.
(12) trans-Oct-2-enoyl-[acp] <=> Octanoyl-[acp]. Octanoyl-[acp] + NAD+ <=> trans-Oct-2-enoyl-[acp] + NADH + H+ (R04958, EC 1.3.1.9). Catalysed by enoyl-[acyl-carrier protein] reductase / trans-2-enoyl-CoA reductase (NAD+): AV939_17160.
(13) Octanoyl-[acp] + Malonyl-[acyl-carrier protein] => 3-Oxodecanoyl-[acp]. Octanoyl-[acp] + Malonyl-[acyl-carrier protein] <=> 3-Oxodecanoyl-[acp] + CO2 + Acyl-carrier protein (R04960, EC 2.3.1.179, 2.3.1.41). Catalysed by 3-oxoacyl-[acyl-carrier-protein] synthase I: AV939_12440; 3-oxoacyl-[acyl-carrier-protein] synthase II: AV939_07000.
(14) 3-Oxodecanoyl-[acp] <=> (3R)-3-Hydroxydecanoyl-[acyl-carrier protein]. (3R)-3-Hydroxydecanoyl-[acyl-carrier protein] + NADP+ <=> 3-Oxodecanoyl-[acp] + NADPH (R04534, EC 1.1.1.100). Catalysed by 3-oxoacyl-[acyl-carrier protein] reductase: AV939_06860, fabG, AV939_10065, AV939_14090, AV939_16550.
(15) (3R)-3-Hydroxydecanoyl-[acyl-carrier protein] <=> trans-Dec-2-enoyl-[acp]. (3R)-3-Hydroxydecanoyl-[acyl-carrier protein] <=> trans-Dec-2-enoyl-[acp] + H2O (R04535, EC 4.2.1.59). Catalysed by 3-hydroxyacyl-[acyl-carrier protein] dehydratase / trans-2-decenoyl-[acyl-carrier protein] isomerase: AV939_05390; 3-hydroxyacyl-[acyl-carrier-protein] dehydratase: AV939_05090.
(16) trans-Dec-2-enoyl-[acp] <=> Decanoyl-[acp]. Decanoyl-[acp] + NAD+ <=> trans-Dec-2-enoyl-[acp] + NADH + H+ (R04961, EC 1.3.1.9). Catalysed by enoyl-[acyl-carrier protein] reductase / trans-2-enoyl-CoA reductase (NAD+): AV939_17160.
(17) Decanoyl-[acp] + Malonyl-[acyl-carrier protein] => 3-Oxododecanoyl-[acp]. Decanoyl-[acp] + Malonyl-[acyl-carrier protein] <=> 3-Oxododecanoyl-[acp] + CO2 + Acyl-carrier protein (R04963, EC 2.3.1.179, 2.3.1.41). Catalysed by 3-oxoacyl-[acyl-carrier-protein] synthase I: AV939_12440; 3-oxoacyl-[acyl-carrier-protein] synthase II: AV939_07000.
(18) 3-Oxododecanoyl-[acp] <=> (3R)-3-Hydroxydodecanoyl-[acyl-carrier protein]. (3R)-3-Hydroxydodecanoyl-[acyl-carrier protein] + NADP+ <=> 3-Oxododecanoyl-[acp] + NADPH + H+ (R04964, EC 1.1.1.100). Catalysed by 3-oxoacyl-[acyl-carrier protein] reductase: AV939_06860, fabG, AV939_10065, AV939_14090, AV939_16550.
(19) (3R)-3-Hydroxydodecanoyl-[acyl-carrier protein] <=> trans-Dodec-2-enoyl-[acp]. (3R)-3-Hydroxydodecanoyl-[acyl-carrier protein] <=> trans-Dodec-2-enoyl-[acp] + H2O (R04965, EC 4.2.1.59). Catalysed by 3-hydroxyacyl-[acyl-carrier protein] dehydratase / trans-2-decenoyl-[acyl-carrier protein] isomerase: AV939_05390; 3-hydroxyacyl-[acyl-carrier-protein] dehydratase: AV939_05090.
(20) trans-Dodec-2-enoyl-[acp] <=> Dodecanoyl-[acyl-carrier protein]. Dodecanoyl-[acyl-carrier protein] + NAD+ <=> trans-Dodec-2-enoyl-[acp] + NADH + H+ (R04724, EC 1.3.1.9). Catalysed by enoyl-[acyl-carrier protein] reductase / trans-2-enoyl-CoA reductase (NAD+): AV939_17160.
(21) Dodecanoyl-[acyl-carrier protein] + Malonyl-[acyl-carrier protein] => 3-Oxotetradecanoyl-[acp]. Dodecanoyl-[acyl-carrier protein] + Malonyl-[acyl-carrier protein] <=> 3-Oxotetradecanoyl-[acp] + CO2 + Acyl-carrier protein (R04726, EC 2.3.1.179, 2.3.1.41). Catalysed by 3-oxoacyl-[acyl-carrier-protein] synthase I: AV939_12440; 3-oxoacyl-[acyl-carrier-protein] synthase II: AV939_07000.
(22) 3-Oxotetradecanoyl-[acp] <=> (3R)-3-Hydroxytetradecanoyl-[acyl-carrier protein]. (3R)-3-Hydroxytetradecanoyl-[acyl-carrier protein] + NADP+ <=> 3-Oxotetradecanoyl-[acp] + NADPH + H+ (R04566, EC 1.1.1.100). Catalysed by 3-oxoacyl-[acyl-carrier protein] reductase: AV939_06860, fabG, AV939_10065, AV939_14090, AV939_16550.
(23) (3R)-3-Hydroxytetradecanoyl-[acyl-carrier protein] <=> trans-Tetradec-2-enoyl-[acp]. (3R)-3-Hydroxytetradecanoyl-[acyl-carrier protein] <=> trans-Tetradec-2-enoyl-[acp] + H2O (R04568, EC 4.2.1.59). Catalysed by 3-hydroxyacyl-[acyl-carrier protein] dehydratase / trans-2-decenoyl-[acyl-carrier protein] isomerase: AV939_05390; 3-hydroxyacyl-[acyl-carrier-protein] dehydratase: AV939_05090.
(24) trans-Tetradec-2-enoyl-[acp] <=> Tetradecanoyl-[acp]. Tetradecanoyl-[acp] + NAD+ <=> trans-Tetradec-2-enoyl-[acp] + NADH + H+ (R04966, EC 1.3.1.9). Catalysed by enoyl-[acyl-carrier protein] reductase / trans-2-enoyl-CoA reductase (NAD+): AV939_17160.
(25) Tetradecanoyl-[acp] + Malonyl-[acyl-carrier protein] => 3-Oxohexadecanoyl-[acp]. Tetradecanoyl-[acp] + Malonyl-[acyl-carrier protein] <=> 3-Oxohexadecanoyl-[acp] + CO2 + Acyl-carrier protein (R04968, EC 2.3.1.179, 2.3.1.41). Catalysed by 3-oxoacyl-[acyl-carrier-protein] synthase I: AV939_12440; 3-oxoacyl-[acyl-carrier-protein] synthase II: AV939_07000.
(26) 3-Oxohexadecanoyl-[acp] <=> (3R)-3-Hydroxypalmitoyl-[acyl-carrier protein]. (3R)-3-Hydroxypalmitoyl-[acyl-carrier protein] + NADP+ <=> 3-Oxohexadecanoyl-[acp] + NADPH + H+ (R04543, EC 1.1.1.100). Catalysed by 3-oxoacyl-[acyl-carrier protein] reductase: AV939_06860, fabG, AV939_10065, AV939_14090, AV939_16550.
(27) (3R)-3-Hydroxypalmitoyl-[acyl-carrier protein] <=> trans-Hexadec-2-enoyl-[acp]. (3R)-3-Hydroxypalmitoyl-[acyl-carrier protein] <=> trans-Hexadec-2-enoyl-[acp] + H2O (R04544, EC 4.2.1.59). Catalysed by 3-hydroxyacyl-[acyl-carrier protein] dehydratase / trans-2-decenoyl-[acyl-carrier protein] isomerase: AV939_05390; 3-hydroxyacyl-[acyl-carrier-protein] dehydratase: AV939_05090.
(28) trans-Hexadec-2-enoyl-[acp] <=> Hexadecanoyl-[acp]. Hexadecanoyl-[acp] + NAD+ <=> trans-Hexadec-2-enoyl-[acp] + NADH + H+ (R04969, EC 1.3.1.9). Catalysed by enoyl-[acyl-carrier protein] reductase / trans-2-enoyl-CoA reductase (NAD+): AV939_17160.

Reaction sequence 2 (genes listed for only part of it):
(1) Acetyl-CoA <=> Malonyl-CoA. ATP + Acetyl-CoA + HCO3- <=> ADP + Orthophosphate + Malonyl-CoA (R00742, EC 6.4.1.2). Catalysed by acetyl-CoA carboxylase, biotin carboxylase subunit: AV939_19145; acetyl-CoA carboxylase carboxyl transferase subunit alpha: AV939_05115; acetyl-CoA carboxylase carboxyl transferase subunit beta: AV939_12405; acetyl-CoA carboxylase biotin carboxyl carrier protein: AV939_19140.
(2) Malonyl-CoA => Malonyl-[acyl-carrier protein]. Malonyl-CoA + Acyl-carrier protein <=> CoA + Malonyl-[acyl-carrier protein] (R01626, EC 2.3.1.39). Catalysed by [acyl-carrier-protein] S-malonyltransferase: AV939_07015.
(3) From the substrate of step 1: Acetyl-CoA => Acetyl-[acyl-carrier protein]. Reaction R01624. No gene is listed for this step.
(4) Acetyl-[acyl-carrier protein] + Malonyl-[acyl-carrier protein] => Acetoacetyl-[acp]. Reaction R04355 (AV939_12440, AV939_07000), as in step 1 of reaction sequence 1.
Alternative to steps 3-4: Acetyl-CoA + Malonyl-[acyl-carrier protein] => Acetoacetyl-[acp]. Acetyl-CoA + Malonyl-[acyl-carrier protein] <=> Acetoacetyl-[acp] + CoA + CO2 (R10707, EC 2.3.1.180). Catalysed by 3-oxoacyl-[acyl-carrier-protein] synthase III: AV939_07020.

Further reactions:
Hexadecanoic acid => Palmitoyl-CoA. ATP + Hexadecanoic acid + CoA <=> AMP + Palmitoyl-CoA + Diphosphate (R01280, EC 6.2.1.3). Catalysed by long-chain-fatty-acid---CoA ligase: AV939_03910, AV939_11480, AV939_12640.
Acyl-[acyl-carrier protein] + Malonyl-[acyl-carrier protein] => 3-Oxoacyl-[acyl-carrier protein]. Acyl-[acyl-carrier protein] + Malonyl-[acyl-carrier protein] <=> 3-Oxoacyl-[acyl-carrier protein] + CO2 + Acyl-carrier protein (R02768, EC 2.3.1.179, 2.3.1.41). Catalysed by 3-oxoacyl-[acyl-carrier-protein] synthase I: AV939_12440; 3-oxoacyl-[acyl-carrier-protein] synthase II: AV939_07000.
3-Oxoacyl-[acyl-carrier protein] <=> (3R)-3-Hydroxyacyl-[acyl-carrier protein]. (3R)-3-Hydroxyacyl-[acyl-carrier protein] + NADP+ <=> 3-Oxoacyl-[acyl-carrier protein] + NADPH + H+ (R02767, EC 1.1.1.100). Catalysed by 3-oxoacyl-[acyl-carrier protein] reductase: AV939_06860, fabG, AV939_10065, AV939_14090, AV939_16550.
(3R)-3-Hydroxyacyl-[acyl-carrier protein] <=> trans-2,3-Dehydroacyl-[acyl-carrier protein]. (3R)-3-Hydroxyacyl-[acyl-carrier protein] <=> trans-2,3-Dehydroacyl-[acyl-carrier protein] + H2O (R10208, EC 4.2.1.59). Catalysed by 3-hydroxyacyl-[acyl-carrier protein] dehydratase / trans-2-decenoyl-[acyl-carrier protein] isomerase: AV939_05390; 3-hydroxyacyl-[acyl-carrier-protein] dehydratase: AV939_05090.
trans-2,3-Dehydroacyl-[acyl-carrier protein] <=> Acyl-[acyl-carrier protein]. Acyl-[acyl-carrier protein] + NAD+ <=> trans-2,3-Dehydroacyl-[acyl-carrier protein] + NADH + H+ (R01403, EC 1.3.1.9). Catalysed by enoyl-[acyl-carrier protein] reductase / trans-2-enoyl-CoA reductase (NAD+): AV939_17160.
Hexadecanoyl-[acp] + Malonyl-[acyl-carrier protein] => 3-Oxostearoyl-[acp]. Hexadecanoyl-[acp] + Malonyl-[acyl-carrier protein] <=> 3-Oxostearoyl-[acp] + Acyl-carrier protein + CO2 (R07762, EC 2.3.1.179, 2.3.1.41). Catalysed by 3-oxoacyl-[acyl-carrier-protein] synthase I: AV939_12440; 3-oxoacyl-[acyl-carrier-protein] synthase II: AV939_07000.
3-Oxostearoyl-[acp] <=> (3R)-3-Hydroxyoctadecanoyl-[acyl-carrier protein]. 3-Oxostearoyl-[acp] + NADPH + H+ <=> (3R)-3-Hydroxyoctadecanoyl-[acyl-carrier protein] + NADP+ (R07763, EC 1.1.1.100). Catalysed by 3-oxoacyl-[acyl-carrier protein] reductase: AV939_06860, fabG, AV939_10065, AV939_14090, AV939_16550.
(3R)-3-Hydroxyoctadecanoyl-[acyl-carrier protein] <=> (2E)-Octadecenoyl-[acp]. (3R)-3-Hydroxyoctadecanoyl-[acyl-carrier protein] <=> (2E)-Octadecenoyl-[acp] + H2O (R07764, EC 2.3.1.-, 4.2.1.-). Catalysed by 3-hydroxyacyl-[acyl-carrier-protein] dehydratase: AV939_05090.
trans-Dec-2-enoyl-[acp] <=> cis-Dec-3-enoyl-[acp] (R07639, EC 5.3.3.14). Catalysed by 3-hydroxyacyl-[acyl-carrier protein] dehydratase / trans-2-decenoyl-[acyl-carrier protein] isomerase: AV939_05390.
Long-chain fatty acid => Long-chain acyl-CoA. ATP + Long-chain fatty acid + CoA <=> AMP + Diphosphate + Long-chain acyl-CoA (R00390, EC 6.2.1.3). Catalysed by long-chain-fatty-acid---CoA ligase: AV939_03910, AV939_11480, AV939_12640.

Other genes on the map:
AV939_02730: hypothetical protein [K02078]
AV939_07005: acyl carrier protein [K02078]

Name of this pathway: Fatty acid biosynthesis - Alteromonas sp. Mac1
KEGG pathway ale00061
Class: Metabolism > Lipid metabolism

Modules complete in this genome:
beta-Oxidation, acyl-CoA synthesis (M00086)
Fatty acid biosynthesis, initiation (M00082)
Fatty acid biosynthesis, elongation (M00083)
